N-acetylglucosamine degradation I in an organism or community that the file does not name
Subsystem of ecoli (jotech/gapseq), a genome-scale metabolic model of an organism or community that the file does not name. It holds 4 reactions and 3 genes.

reaction | equation | compartment | EC | gene rule | PMID
rxn01484_c0: N-Acetyl-D-glucosamine-6-phosphate amidohydrolase | H2O + N-Acetyl-D-glucosamine 6-phosphate → Acetate + D-Glucosamine phosphate | cytosol | 3.5.1.25 | NP_415203.1 | -
rxn03504_c0: N-Acetyl-D-galactosamine 6-phosphate amidohydrolase | H2O + N-Acetyl-D-galactosamine 6-phosphate ⇌ Acetate + D-Galactosamine 6-phosphate | cytosol | 3.5.1.25 | NP_415203.1 | -
rxn00552_c0: D-glucosamine-6-phosphate aminohydrolase (ketol isomerizing) | H2O + D-Glucosamine phosphate → NH3 + D-fructose-6-phosphate | cytosol | 3.5.99.6 | NP_415204.1 or NP_417605.1 | -
rxn15061_c0: D-glucosamine-6-phosphate aminohydrolase (ketol isomerizing) | H2O + D-Glucosamine phosphate → NH3 + 6-O-phosphonato-beta-D-fructofuranose | cytosol | 3.5.99.6 | NP_415204.1 or NP_417605.1 | -

Genes: NP_415204.1, NP_417605.1, NP_415203.1